Pathway: Microbial metabolism in diverse environments - Mycolicibacterium gilvum Spyr1 (part 2 of 3)
KEGG pathway msp01120
Organism: Mycolicibacterium gilvum Spyr1 (Prokaryotes > Bacteria > Actinomycetota > Mycolicibacterium)
The steps and any description are KEGG's general ones. This genome's genes are matched to them by orthology.

Further reactions
  3-Oxoadipyl-CoA <=> Succinyl-CoA. Succinyl-CoA + Acetyl-CoA <=> CoA + 3-Oxoadipyl-CoA (R00829, EC 2.3.1.16). Catalysed by acetyl-CoA acyltransferase: Mspyr1_37050, Mspyr1_14490, Mspyr1_15430, Mspyr1_18710, Mspyr1_31230.
  5,10-Methylenetetrahydromethanopterin <=> 5-Methyl-5,6,7,8-tetrahydromethanopterin. 5,10-Methylenetetrahydromethanopterin + Reduced coenzyme F420 <=> 5-Methyl-5,6,7,8-tetrahydromethanopterin + Coenzyme F420 (R04464, EC 1.5.98.2). Catalysed by 5,10-methylenetetrahydromethanopterin reductase: Mspyr1_03440.
  Acetate <=> Acetyl-CoA. ATP + Acetate + CoA <=> AMP + Diphosphate + Acetyl-CoA (R00235, EC 6.2.1.1). Catalysed by acetyl-CoA synthetase: Mspyr1_42820, Mspyr1_44010, Mspyr1_47930.
  10-Formyltetrahydrofolate <=> 5,10-Methenyltetrahydrofolate. 5,10-Methenyltetrahydrofolate + H2O <=> 10-Formyltetrahydrofolate + H+ (R01655, EC 3.5.4.9). Catalysed by methylenetetrahydrofolate dehydrogenase (NADP+) / methenyltetrahydrofolate cyclohydrolase: 5 (Mspyr1_42950).
  5,10-Methenyltetrahydrofolate <=> 5,10-Methylenetetrahydrofolate. 5,10-Methylenetetrahydrofolate + NADP+ <=> 5,10-Methenyltetrahydrofolate + NADPH (R01220, EC 1.5.1.5). Catalysed by methylenetetrahydrofolate dehydrogenase (NADP+) / methenyltetrahydrofolate cyclohydrolase: 5.
  (2R)-3-Sulfolactate <=> 3-Sulfopyruvate. (2R)-3-Sulfolactate + NAD+ <=> 3-Sulfopyruvate + NADH + H+ (R07136, EC 1.1.1.37). Catalysed by malate dehydrogenase: Mspyr1_26700.
  2-Hydroxycyclohexane-1-carbonyl-CoA <=> 2-Oxocyclohexane-1-carbonyl-CoA. 2-Hydroxycyclohexane-1-carbonyl-CoA + NAD+ <=> 2-Oxocyclohexane-1-carbonyl-CoA + NADH + H+ (R05582, EC 1.1.1.-). Catalysed by 2-hydroxycyclohexanecarboxyl-CoA dehydrogenase: Mspyr1_00300, Mspyr1_18950, Mspyr1_19280, Mspyr1_49230.
  3-Oxopropanoate <=> Acetyl-CoA. 3-Oxopropanoate + CoA + NAD+ <=> Acetyl-CoA + CO2 + NADH + H+ (R00705, EC 1.2.1.18, 1.2.1.27). Catalysed by malonate-semialdehyde dehydrogenase (acetylating) / methylmalonate-semialdehyde dehydrogenase: Mspyr1_03990, Mspyr1_44280.
  3-Oxopropanoate <=> Acetyl-CoA. 3-Oxopropanoate + CoA + NADP+ <=> Acetyl-CoA + CO2 + NADPH + H+ (R00706, EC 1.2.1.18). Catalysed by malonate-semialdehyde dehydrogenase (acetylating) / methylmalonate-semialdehyde dehydrogenase: Mspyr1_03990, Mspyr1_44280.
  D-Fructose 6-phosphate <=> D-Fructose 1,6-bisphosphate. ATP + D-Fructose 6-phosphate <=> ADP + D-Fructose 1,6-bisphosphate (R00756, EC 2.7.1.11). Catalysed by 6-phosphofructokinase 2: Mspyr1_44050; ATP-dependent phosphofructokinase / diphosphate-dependent phosphofructokinase: Mspyr1_35900.
  3-(Methylthio)propanoate <=> 3-(Methylthio)propanoyl-CoA. ATP + 3-(Methylthio)propanoate + CoA <=> AMP + Diphosphate + 3-(Methylthio)propanoyl-CoA (R10820, EC 6.2.1.44). Catalysed by 3-(methylthio)propionyl---CoA ligase: Mspyr1_09700.
  Benzyl alcohol <=> Benzaldehyde. Benzyl alcohol + NAD+ <=> Benzaldehyde + NADH + H+ (R01763, EC 1.1.1.90). Catalysed by aryl-alcohol dehydrogenase: Mspyr1_01060.
  Nitrite <=> Ammonia. Ammonia + 3 NADP+ + 2 H2O <=> Nitrite + 3 NADPH + 3 H+ (R00789, EC 1.7.1.4). Catalysed by nitrite reductase [NAD(P)H] small subunit: Mspyr1_23450; nitrite reductase [NAD(P)H] large subunit: Mspyr1_23460.
  Anthranilate <=> Catechol. Anthranilate + Oxygen + NADH + H+ <=> Catechol + Ammonia + CO2 + NAD+ (R00823, EC 1.14.12.1). Catalysed by anthranilate 1,2-dioxygenase large subunit: Mspyr1_01660; anthranilate 1,2-dioxygenase small subunit: Mspyr1_01670.
  Anthranilate <=> Catechol. Anthranilate + Oxygen + NADPH + H+ <=> Catechol + Ammonia + CO2 + NADP+ (R00825, EC 1.14.12.1). Catalysed by anthranilate 1,2-dioxygenase large subunit: Mspyr1_01660; anthranilate 1,2-dioxygenase small subunit: Mspyr1_01670.
  (S)-Malate <=> Oxaloacetate. (S)-Malate + Quinone <=> Oxaloacetate + Hydroquinone (R00361, EC 1.1.5.4). Catalysed by malate dehydrogenase (quinone): Mspyr1_33970.
  Acetaldehyde <=> Acetate. Acetaldehyde + NAD+ + H2O <=> Acetate + NADH + H+ (R00710, EC 1.2.1.3). Catalysed by aldehyde dehydrogenase (NAD+): Mspyr1_00900, Mspyr1_03260, Mspyr1_09860, Mspyr1_11810, Mspyr1_19290, Mspyr1_34620, Mspyr1_34940, Mspyr1_36850, Mspyr1_42090.
  Acetaldehyde <=> Acetate. Acetaldehyde + NADP+ + H2O <=> Acetate + NADPH + H+ (R00711, EC 1.2.1.-). Catalysed by aldehyde dehydrogenase: Mspyr1_43690.
  Glycolate <=> Glyoxylate. Glycolate + Oxygen <=> Glyoxylate + Hydrogen peroxide (R00475, EC 1.1.3.15). Catalysed by glycolate dehydrogenase FAD-linked subunit: Mspyr1_16620.
  Glycolate <=> Glyoxylate. Glycolate + Acceptor <=> Glyoxylate + Reduced acceptor (R00476, EC 1.1.99.14). Catalysed by glycolate dehydrogenase FAD-linked subunit: Mspyr1_16620.
  Succinate + 2-Hydroxy-2,4-pentadienoate <=> 2-Hydroxy-6-oxonona-2,4-diene-1,9-dioate. 2-Hydroxy-2,4-pentadienoate + Succinate <=> 2-Hydroxy-6-oxonona-2,4-diene-1,9-dioate + H2O (R02603, EC 3.7.1.14). Catalysed by 2-hydroxy-6-oxonona-2,4-dienedioate hydrolase: Mspyr1_01980, Mspyr1_18320, Mspyr1_19140.
  (S)-Malate <=> Glyoxylate. (S)-Malate + CoA <=> Acetyl-CoA + H2O + Glyoxylate (R00472, EC 2.3.3.9). Catalysed by malate synthase: Mspyr1_26980.
  Pyruvate <=> Phosphoenolpyruvate. ATP + Pyruvate <=> ADP + Phosphoenolpyruvate (R00200, EC 2.7.1.40). Catalysed by pyruvate kinase: Mspyr1_05140, Mspyr1_29350.
  Phosphoenolpyruvate <=> Enolpyruvoyl-2-diphospho-5'-guanosine. Phosphoenolpyruvate + GTP <=> Enolpyruvoyl-2-diphospho-5'-guanosine + Diphosphate (R12646, EC 2.7.7.105). Catalysed by 2-phospho-L-lactate/phosphoenolpyruvate guanylyltransferase: Mspyr1_35650.
  Enolpyruvoyl-2-diphospho-5'-guanosine + 7,8-Didemethyl-8-hydroxy-5-deazariboflavin <=> Dehydro coenzyme F420-0. Enolpyruvoyl-2-diphospho-5'-guanosine + 7,8-Didemethyl-8-hydroxy-5-deazariboflavin <=> GMP + Dehydro coenzyme F420-0 (R12648, EC 2.7.8.28). Catalysed by LPPG:FO 2-phospho-L-lactate transferase: Mspyr1_40640.
  Dehydro coenzyme F420-0 <=> Coenzyme F420-0. Coenzyme F420-0 + FMN <=> Dehydro coenzyme F420-0 + Reduced FMN (R12720, EC 1.3.8.17). Catalysed by dehydro coenzyme F420 reductase / coenzyme F420-0:L-glutamate ligase / coenzyme F420-1:gamma-L-glutamate ligase: Mspyr1_40650.
  Pyruvate <=> Acetyl-CoA. Pyruvate + CoA + NAD+ <=> Acetyl-CoA + CO2 + NADH + H+ (R00209, EC 1.2.1.104). Catalysed by pyruvate dehydrogenase E1 component: Mspyr1_22210; dihydrolipoyl dehydrogenase: Mspyr1_06690; pyruvate dehydrogenase E2 component (dihydrolipoyllysine-residue acetyltransferase): Mspyr1_22670.
  Pyruvate + Succinate semialdehyde <=> 2,4-Dihydroxyhept-2-enedioate. Succinate semialdehyde + Pyruvate <=> 2,4-Dihydroxyhept-2-enedioate (R01647, EC 4.1.2.52). Catalysed by 4-hydroxy-2-oxoheptanedioate aldolase: Mspyr1_34480.
  Succinate semialdehyde <=> Succinate. Succinate semialdehyde + NAD+ + H2O <=> Succinate + NADH + H+ (R00713, EC 1.2.1.16). Catalysed by succinate-semialdehyde dehydrogenase / glutarate-semialdehyde dehydrogenase: Mspyr1_12590.
  Succinate semialdehyde <=> Succinate. Succinate semialdehyde + NADP+ + H2O <=> Succinate + NADPH + H+ (R00714, EC 1.2.1.16, 1.2.1.79). Catalysed by succinate-semialdehyde dehydrogenase / glutarate-semialdehyde dehydrogenase: Mspyr1_12590.
  (S)-3-Hydroxybutanoyl-CoA <=> Acetoacetyl-CoA. (S)-3-Hydroxybutanoyl-CoA + NADP+ <=> Acetoacetyl-CoA + NADPH + H+ (R01976, EC 1.1.1.157). Catalysed by 3-hydroxybutyryl-CoA dehydrogenase: Mspyr1_06770.
  4-Methylcatechol <=> 3-Methyl-cis,cis-hexadienedioate. 4-Methylcatechol + Oxygen <=> 3-Methyl-cis,cis-hexadienedioate (R05299, EC 1.13.11.1). Catalysed by catechol 1,2-dioxygenase: Mspyr1_48200.
  Oxaloacetate <=> Phosphoenolpyruvate. GTP + Oxaloacetate <=> GDP + Phosphoenolpyruvate + CO2 (R00431, EC 4.1.1.32). Catalysed by phosphoenolpyruvate carboxykinase (GTP): Mspyr1_03040.
  Oxaloacetate <=> Phosphoenolpyruvate. ITP + Oxaloacetate <=> IDP + Phosphoenolpyruvate + CO2 (R00726, EC 4.1.1.32). Catalysed by phosphoenolpyruvate carboxykinase (GTP): Mspyr1_03040.
  Adipyl-CoA <=> 5-Carboxy-2-pentenoyl-CoA. Adipyl-CoA + FAD <=> 5-Carboxy-2-pentenoyl-CoA + FADH2 (R06943, EC 1.3.99.-). Catalysed by acyl-CoA dehydrogenase: Mspyr1_37190.
  L-Glutamate <=> L-Glutamine. 2 L-Glutamate + NADP+ <=> L-Glutamine + 2-Oxoglutarate + NADPH + H+ (R00114, EC 1.4.1.13). Catalysed by glutamate synthase (NADPH) large chain: Mspyr1_29370, Mspyr1_50730; glutamate synthase (NADPH) small chain: Mspyr1_29360, Mspyr1_50720.
  L-Glutamate <=> 2-Oxoglutarate. L-Glutamate + NAD+ + H2O <=> 2-Oxoglutarate + Ammonia + NADH + H+ (R00243, EC 1.4.1.2). Catalysed by glutamate dehydrogenase: Mspyr1_19990.
  2-Oxoglutarate <=> Succinyl-CoA. 2-Oxoglutarate + CoA + NAD+ <=> Succinyl-CoA + CO2 + NADH + H+ (R08549, EC 1.2.1.105). Catalysed by dihydrolipoyl dehydrogenase: Mspyr1_06690; multifunctional 2-oxoglutarate metabolism enzyme: Mspyr1_16500.
  L-Glutamate <=> 4-Aminobutanoate. L-Glutamate <=> 4-Aminobutanoate + CO2 (R00261, EC 4.1.1.15). Catalysed by glutamate decarboxylase: Mspyr1_43520.
  4-Aminobutanoate <=> Succinate semialdehyde. 4-Aminobutanoate + 2-Oxoglutarate <=> Succinate semialdehyde + L-Glutamate (R01648, EC 2.6.1.19). Catalysed by 4-aminobutyrate aminotransferase / (S)-3-amino-2-methylpropionate transaminase / 5-aminovalerate transaminase: Mspyr1_31600.
  L-Glutamate <=> L-Glutamyl-tRNA(Glu). tRNA(Glu) + L-Glutamate + ATP <=> L-Glutamyl-tRNA(Glu) + Diphosphate + AMP (R05578, EC 6.1.1.17). Catalysed by glutamyl-tRNA synthetase: Mspyr1_35740, Mspyr1_49480.
  L-Glutamyl-tRNA(Glu) <=> (S)-4-Amino-5-oxopentanoate. L-Glutamyl-tRNA(Glu) + NADPH + H+ <=> (S)-4-Amino-5-oxopentanoate + tRNA(Glu) + NADP+ (R04109, EC 1.2.1.70). Catalysed by glutamyl-tRNA reductase: Mspyr1_07200.
  (S)-4-Amino-5-oxopentanoate <=> 5-Aminolevulinate. 5-Aminolevulinate <=> (S)-4-Amino-5-oxopentanoate (R02272, EC 5.4.3.8). Catalysed by glutamate-1-semialdehyde 2,1-aminomutase: Mspyr1_07340.
  5-Aminolevulinate <=> Porphobilinogen. 2 5-Aminolevulinate <=> Porphobilinogen + 2 H2O (R00036, EC 4.2.1.24). Catalysed by porphobilinogen synthase: Mspyr1_07230.
  Porphobilinogen <=> Hydroxymethylbilane. 4 Porphobilinogen + H2O <=> Hydroxymethylbilane + 4 Ammonia (R00084, EC 2.5.1.61). Catalysed by hydroxymethylbilane synthase: Mspyr1_07210.
  Hydroxymethylbilane <=> Uroporphyrinogen III. Hydroxymethylbilane <=> Uroporphyrinogen III + H2O (R03165, EC 4.2.1.75). Catalysed by uroporphyrinogen-III synthase: Mspyr1_03750; uroporphyrinogen III methyltransferase / synthase: Mspyr1_07220.
  Uroporphyrinogen III <=> Precorrin 2. 2 S-Adenosyl-L-methionine + Uroporphyrinogen III <=> 2 S-Adenosyl-L-homocysteine + Precorrin 2 (R03194, EC 2.1.1.107). Catalysed by uroporphyrin-III C-methyltransferase / precorrin-2 dehydrogenase / sirohydrochlorin ferrochelatase: Mspyr1_33920; uroporphyrinogen III methyltransferase / synthase: Mspyr1_07220.
  Precorrin 2 <=> Sirohydrochlorin. Precorrin 2 + NAD+ <=> Sirohydrochlorin + NADH + H+ (R03947, EC 1.3.1.76). Catalysed by uroporphyrin-III C-methyltransferase / precorrin-2 dehydrogenase / sirohydrochlorin ferrochelatase: Mspyr1_33920.
  Isocitrate <=> Glyoxylate. Isocitrate <=> Succinate + Glyoxylate (R00479, EC 4.1.3.1). Catalysed by isocitrate/methylisocitrate lyase: Mspyr1_06760, Mspyr1_25880.
  3-Phospho-D-glycerate <=> 3-Phosphonooxypyruvate. 3-Phospho-D-glycerate + NAD+ <=> 3-Phosphonooxypyruvate + NADH + H+ (R01513, EC 1.1.1.95). Catalysed by D-3-phosphoglycerate dehydrogenase / 2-oxoglutarate reductase: Mspyr1_35790.
  D-Fructose 6-phosphate <=> D-Erythrose 4-phosphate. D-Fructose 6-phosphate + Orthophosphate <=> Acetyl phosphate + D-Erythrose 4-phosphate + H2O (R00761, EC 4.1.2.22). Catalysed by xylulose-5-phosphate/fructose-6-phosphate phosphoketolase: Mspyr1_26720, Mspyr1_54760.
  D-Fructose 6-phosphate <=> D-Fructose 1,6-bisphosphate. Diphosphate + D-Fructose 6-phosphate <=> Orthophosphate + D-Fructose 1,6-bisphosphate (R00764, EC 2.7.1.90). Catalysed by ATP-dependent phosphofructokinase / diphosphate-dependent phosphofructokinase: Mspyr1_35900.
  D-Ribose 5-phosphate <=> 5-Phospho-alpha-D-ribose 1-diphosphate. ATP + D-Ribose 5-phosphate <=> AMP + 5-Phospho-alpha-D-ribose 1-diphosphate (R01049, EC 2.7.6.1). Catalysed by ribose-phosphate pyrophosphokinase: Mspyr1_13460.
  Hydrogen sulfide + O-Acetyl-L-serine <=> Acetate + L-Cysteine. O-Acetyl-L-serine + Hydrogen sulfide <=> L-Cysteine + Acetate (R00897, EC 2.5.1.47). Catalysed by cysteine synthase: Mspyr1_48150.
  L-Serine <=> 5,10-Methylenetetrahydromethanopterin. L-Serine + 5,6,7,8-Tetrahydromethanopterin <=> 5,10-Methylenetetrahydromethanopterin + Glycine + H2O (R09099, EC 2.1.2.1). Catalysed by glycine hydroxymethyltransferase: Mspyr1_14840.
  2-Phospho-D-glycerate <=> 3-Phospho-D-glycerate (R01518, EC 5.4.2.11). Catalysed by 2,3-bisphosphoglycerate-dependent phosphoglycerate mutase: Mspyr1_07000.
  alpha-D-Glucose 6-phosphate <=> beta-D-Fructose 6-phosphate (R02740, EC 5.3.1.9). Catalysed by glucose-6-phosphate isomerase: Mspyr1_12580.
  Toluate <=> cis-1,2-Dihydroxy-4-methylcyclohexa-3,5-diene-1-carboxylate. Toluate + Oxygen + NADPH + H+ <=> cis-1,2-Dihydroxy-4-methylcyclohexa-3,5-diene-1-carboxylate + NADP+ (R05291, EC 1.14.12.-). Catalysed by benzoate/toluate 1,2-dioxygenase subunit alpha: Mspyr1_48230; benzoate/toluate 1,2-dioxygenase subunit beta: Mspyr1_48240; benzoate/toluate 1,2-dioxygenase reductase component: Mspyr1_48250.
  Homogentisate <=> 4-Maleylacetoacetate. Homogentisate + Oxygen <=> 4-Maleylacetoacetate (R02519, EC 1.13.11.5). Catalysed by homogentisate 1,2-dioxygenase: Mspyr1_38620.
  3,4-Dihydroxybenzoate <=> 3-Carboxy-cis,cis-muconate. 3,4-Dihydroxybenzoate + Oxygen <=> 3-Carboxy-cis,cis-muconate (R01631, EC 1.13.11.3). Catalysed by protocatechuate 3,4-dioxygenase, alpha subunit: Mspyr1_01690, Mspyr1_02300; protocatechuate 3,4-dioxygenase, beta subunit: Mspyr1_02290.
  Formate <=> CO2. Formate + NAD+ <=> H+ + CO2 + NADH (R00519, EC 1.17.1.9). Catalysed by formate dehydrogenase: Mspyr1_16820.
  Benzoate <=> (1R,6S)-1,6-Dihydroxycyclohexa-2,4-diene-1-carboxylate. Benzoate + NADPH + H+ + Oxygen <=> (1R,6S)-1,6-Dihydroxycyclohexa-2,4-diene-1-carboxylate + NADP+ (R05622, EC 1.14.12.10). Catalysed by benzoate/toluate 1,2-dioxygenase subunit alpha: Mspyr1_48230; benzoate/toluate 1,2-dioxygenase subunit beta: Mspyr1_48240; benzoate/toluate 1,2-dioxygenase reductase component: Mspyr1_48250.
  S-(Hydroxymethyl)glutathione <=> S-Formylglutathione. S-(Hydroxymethyl)glutathione + NAD+ <=> S-Formylglutathione + NADH + H+ (R06983, EC 1.1.1.284). Catalysed by S-(hydroxymethyl)glutathione dehydrogenase / alcohol dehydrogenase: Mspyr1_09790.
  Methylamine <=> N-Methyl-L-glutamate. Methylamine + L-Glutamate <=> Ammonia + N-Methyl-L-glutamate (R01586, EC 2.1.1.21). Catalysed by methylamine---glutamate N-methyltransferase subunit A: Mspyr1_48800; methylamine---glutamate N-methyltransferase subunit B: Mspyr1_48810; methylamine---glutamate N-methyltransferase subunit C: Mspyr1_48820.
  D-Gluconic acid <=> 6-Phospho-D-gluconate. ATP + D-Gluconic acid <=> ADP + 6-Phospho-D-gluconate (R01737, EC 2.7.1.12). Catalysed by gluconokinase: Mspyr1_02610.
  L-Aspartate 4-semialdehyde <=> (2S,4S)-4-Hydroxy-2,3,4,5-tetrahydrodipicolinate. L-Aspartate 4-semialdehyde + Pyruvate <=> (2S,4S)-4-Hydroxy-2,3,4,5-tetrahydrodipicolinate + H2O (R10147, EC 4.3.3.7). Catalysed by 4-hydroxy-tetrahydrodipicolinate synthase: Mspyr1_02270, Mspyr1_33450, Mspyr1_37010.
  Ectoine <=> 5-Hydroxyectoine. Ectoine + 2-Oxoglutarate + Oxygen <=> 5-Hydroxyectoine + Succinate + CO2 (R08050, EC 1.14.11.55). Catalysed by ectoine hydroxylase: Mspyr1_42450.
  3-Hydroxypimeloyl-CoA <=> 3-Oxopimeloyl-CoA. 3-Hydroxypimeloyl-CoA + NAD+ <=> 3-Oxopimeloyl-CoA + NADH + H+ (R05305, EC 1.1.1.35). Catalysed by 3-hydroxyacyl-CoA dehydrogenase / enoyl-CoA hydratase / 3-hydroxybutyryl-CoA epimerase: 3-hydroxyacyl-CoA dehydrogenase.
  3-Oxopimeloyl-CoA <=> Glutaryl-CoA. 3-Oxopimeloyl-CoA + CoA <=> Glutaryl-CoA + Acetyl-CoA (R05586, EC 2.3.1.16). Catalysed by acetyl-CoA acyltransferase: Mspyr1_37050, Mspyr1_14490, Mspyr1_15430, Mspyr1_18710, Mspyr1_31230.
  Xanthine <=> Urate. Xanthine + NAD+ + H2O <=> Urate + NADH + H+ (R02103, EC 1.17.1.4). Catalysed by xanthine dehydrogenase YagR molybdenum-binding subunit: Mspyr1_04910; xanthine dehydrogenase YagS FAD-binding subunit: Mspyr1_04920; xanthine dehydrogenase YagT iron-sulfur-binding subunit: Mspyr1_04930.
  5-Hydroxy-2-oxo-4-ureido-2,5-dihydro-1H-imidazole-5-carboxylate <=> (S)-Allantoin. 5-Hydroxy-2-oxo-4-ureido-2,5-dihydro-1H-imidazole-5-carboxylate <=> (S)-Allantoin + CO2 (R06604, EC 4.1.1.97). Catalysed by 2-oxo-4-hydroxy-4-carboxy-5-ureidoimidazoline decarboxylase: Mspyr1_47640.
  Urea <=> HCO3- + Ammonia. Urea + 2 H2O <=> HCO3- + 2 Ammonia (R13420, EC 3.5.1.5). Catalysed by urease subunit alpha: Mspyr1_10670, Mspyr1_26830; urease subunit beta: Mspyr1_26840; urease subunit gamma: Mspyr1_26850; urease subunit gamma/beta: Mspyr1_10680.
  Ammonia <=> L-Glutamine. ATP + L-Glutamate + Ammonia <=> ADP + Orthophosphate + L-Glutamine (R00253, EC 6.3.1.2). Catalysed by glutamine synthetase: Mspyr1_20310, Mspyr1_22530, Mspyr1_22590, Mspyr1_26470, Mspyr1_34100, Mspyr1_48790.
  (S)-Ureidoglycine <=> (S)-Ureidoglycolate. (S)-Ureidoglycine + H2O <=> (S)-Ureidoglycolate + Ammonia (R05554, EC 3.5.3.26). Catalysed by (S)-ureidoglycine aminohydrolase: Mspyr1_24900.
  (S)-Allantoin <=> (R)(-)-Allantoin (R03925, EC 5.1.99.3). Catalysed by allantoin racemase: Mspyr1_24890.
  Acrylic acid <=> Acrylamide. Acrylic acid + Ammonia <=> Acrylamide + H2O (R05551, EC 3.5.1.4). Catalysed by amidase: Mspyr1_21490, Mspyr1_34730, Mspyr1_51730.
  Acrylamide <=> Acrylonitrile. Acrylamide <=> Acrylonitrile + H2O (R05379, EC 4.2.1.84). Catalysed by nitrile hydratase subunit alpha: Mspyr1_51780; nitrile hydratase subunit beta: Mspyr1_51790.
  3'-Phosphoadenylyl sulfate <=> Adenylyl sulfate. 3'-Phosphoadenylyl sulfate + H2O <=> Adenylyl sulfate + Orthophosphate (R00508, EC 3.1.3.7). Catalysed by 3'(2'), 5'-bisphosphate nucleotidase: Mspyr1_17040, Mspyr1_23630; bifunctional oligoribonuclease and PAP phosphatase NrnA: Mspyr1_33820.
  O-Succinyl-L-homoserine + Hydrogen sulfide <=> L-Homocysteine + Succinate (R01288, EC 2.5.1.48, 2.5.1.-). Catalysed by cystathionine gamma-synthase: Mspyr1_14700; O-succinylhomoserine sulfhydrylase: Mspyr1_05580.
  Hydrogen sulfide <=> Polysulfide. n Hydrogen sulfide + n Quinone <=> Polysulfide + n Hydroquinone (R10152, EC 1.8.5.4). Catalysed by sulfide:quinone oxidoreductase: Mspyr1_52040, Mspyr1_55560.
  3-Oxoadipate <=> 3-Oxoadipyl-CoA. Succinyl-CoA + 3-Oxoadipate <=> Succinate + 3-Oxoadipyl-CoA (R02990, EC 2.8.3.6). Catalysed by 3-oxoadipate CoA-transferase, alpha subunit: Mspyr1_02330; 3-oxoadipate CoA-transferase, beta subunit: Mspyr1_02340.
  Thiosulfate <=> Sulfite. Thiosulfate + Cyanide ion <=> Sulfite + Thiocyanate (R01931, EC 2.8.1.1). Catalysed by thiosulfate/3-mercaptopyruvate sulfurtransferase: Mspyr1_10320, Mspyr1_41890, Mspyr1_47150, Mspyr1_54680.
  D-Glucose 1-phosphate <=> UDP-glucose. UTP + D-Glucose 1-phosphate <=> Diphosphate + UDP-glucose (R00289, EC 2.7.7.9). Catalysed by UTP--glucose-1-phosphate uridylyltransferase: Mspyr1_12980.
  UDP-glucose <=> UDP-glucuronate. UDP-glucose + H2O + 2 NAD+ <=> UDP-glucuronate + 2 NADH + 2 H+ (R00286, EC 1.1.1.22). Catalysed by UDPglucose 6-dehydrogenase: Mspyr1_04850.
  O-Phospho-L-serine <=> L-Serine. O-Phospho-L-serine + H2O <=> L-Serine + Orthophosphate (R00582, EC 3.1.3.3). Catalysed by phosphoserine phosphatase: Mspyr1_36220.
  Ethanol <=> Acetaldehyde. Ethanol + NADP+ <=> Acetaldehyde + NADPH + H+ (R00746, EC 1.1.1.2). Catalysed by alcohol dehydrogenase (NADP+): Mspyr1_36250.
  Ethanol <=> Acetaldehyde. Ethanol + NAD+ <=> Acetaldehyde + NADH + H+ (R00754, EC 1.1.1.1). Catalysed by alcohol dehydrogenase: Mspyr1_05400; S-(hydroxymethyl)glutathione dehydrogenase / alcohol dehydrogenase: Mspyr1_09790; alcohol dehydrogenase, propanol-preferring: Mspyr1_26740, Mspyr1_43680.
  D-Fructose 1-phosphate <=> Glycerone phosphate. D-Fructose 1-phosphate <=> Glycerone phosphate + D-Glyceraldehyde (R02568, EC 4.1.2.13). Catalysed by fructose-bisphosphate aldolase, class I: Mspyr1_28920; fructose-bisphosphate aldolase, class II: Mspyr1_05420.
  alpha-D-Glucose <=> beta-D-Glucose (R01602, EC 5.1.3.3). Catalysed by aldose 1-epimerase: Mspyr1_05200.
  beta-D-Glucose <=> beta-D-Glucose 6-phosphate. ATP + beta-D-Glucose <=> ADP + beta-D-Glucose 6-phosphate (R01600, EC 2.7.1.2). Catalysed by glucokinase: Mspyr1_45190.
  beta-D-Glucose <=> beta-D-Glucose 6-phosphate. Polyphosphate + beta-D-Glucose <=> Polyphosphate + beta-D-Glucose 6-phosphate (R02187, EC 2.7.1.63). Catalysed by polyphosphate glucokinase: Mspyr1_32830.
  alpha-D-Glucose <=> alpha-D-Glucose 6-phosphate. ATP + alpha-D-Glucose <=> ADP + alpha-D-Glucose 6-phosphate (R01786, EC 2.7.1.2). Catalysed by glucokinase: Mspyr1_45190.
  alpha-D-Glucose <=> alpha-D-Glucose 6-phosphate. Polyphosphate + alpha-D-Glucose <=> Polyphosphate + alpha-D-Glucose 6-phosphate (R02189, EC 2.7.1.63). Catalysed by polyphosphate glucokinase: Mspyr1_32830.
  D-Glucose 1-phosphate <=> alpha-D-Glucose 6-phosphate (R00959, EC 5.4.2.2). Catalysed by phosphoglucomutase: Mspyr1_38020.
  Butanal <=> Butanoyl-CoA. Butanal + CoA + NAD+ <=> Butanoyl-CoA + NADH + H+ (R01172, EC 1.2.1.10). Catalysed by acetaldehyde dehydrogenase: Mspyr1_09050.
  myo-Inositol <=> 2,4,6/3,5-Pentahydroxycyclohexanone. myo-Inositol + NAD+ <=> 2,4,6/3,5-Pentahydroxycyclohexanone + NADH + H+ (R01183, EC 1.1.1.18). Catalysed by myo-inositol 2-dehydrogenase / D-chiro-inositol 1-dehydrogenase: Mspyr1_20330, Mspyr1_20480.
  2,4,6/3,5-Pentahydroxycyclohexanone <=> 3D-3,5/4-Trihydroxycyclohexane-1,2-dione. 2,4,6/3,5-Pentahydroxycyclohexanone <=> 3D-3,5/4-Trihydroxycyclohexane-1,2-dione + H2O (R02782, EC 4.2.1.44). Catalysed by inosose dehydratase: Mspyr1_20470.
  3D-3,5/4-Trihydroxycyclohexane-1,2-dione <=> 5-Deoxy-D-glucuronate. 3D-3,5/4-Trihydroxycyclohexane-1,2-dione + H2O <=> 5-Deoxy-D-glucuronate (R08603, EC 3.7.1.22). Catalysed by 3D-(3,5/4)-trihydroxycyclohexane-1,2-dione acylhydrolase (decyclizing): Mspyr1_20340.
  5-Deoxy-D-glucuronate <=> 2-Deoxy-5-keto-D-gluconic acid (R08503, EC 5.3.1.30). Catalysed by 5-deoxy-glucuronate isomerase: Mspyr1_20350.
  2-Deoxy-5-keto-D-gluconic acid <=> 2-Deoxy-5-keto-D-gluconic acid 6-phosphate. 2-Deoxy-5-keto-D-gluconic acid + ATP <=> 2-Deoxy-5-keto-D-gluconic acid 6-phosphate + ADP (R05661, EC 2.7.1.92). Catalysed by 5-dehydro-2-deoxygluconokinase: Mspyr1_20370.
  Benzoyl phosphate <=> Benzoate. Benzoyl phosphate + H2O <=> Benzoate + Orthophosphate (R01421, EC 3.6.1.7). Catalysed by acylphosphatase: Mspyr1_35320.
  Cholesterol <=> Cholest-4-en-3-one. Cholesterol + Oxygen <=> Cholest-4-en-3-one + Hydrogen peroxide (R01459, EC 1.1.3.6). Catalysed by cholesterol oxidase: Mspyr1_38740, Mspyr1_43230.
  Cholest-4-en-3-one <=> Delta4-Dafachronic acid. Cholest-4-en-3-one + 6 Reduced ferredoxin + 6 H+ + 3 Oxygen <=> Delta4-Dafachronic acid + 6 Oxidized ferredoxin + 4 H2O (R11357, EC 1.14.15.29). Catalysed by cholest-4-en-3-one 26-monooxygenase: Mspyr1_08920, Mspyr1_09930, Mspyr1_26180.
  Delta4-Dafachronic acid <=> (25S)-3-Oxocholest-4-en-26-oyl-CoA. ATP + Delta4-Dafachronic acid + CoA <=> AMP + Diphosphate + (25S)-3-Oxocholest-4-en-26-oyl-CoA (R10770, EC 6.2.1.42). Catalysed by 3-oxocholest-4-en-26-oate---CoA ligase: Mspyr1_09270, Mspyr1_36800, Mspyr1_36980.
  (25S)-3-Oxocholest-4-en-26-oyl-CoA <=> 3-Oxocholest-4,24-dien-26-oyl-CoA. (25S)-3-Oxocholest-4-en-26-oyl-CoA + Acceptor <=> 3-Oxocholest-4,24-dien-26-oyl-CoA + Reduced acceptor (R13463, EC 1.3.99.-). Catalysed by 3-oxocholest-4-en-26-oyl-CoA dehydrogenase alpha subunit: Mspyr1_09350; 3-oxocholest-4-en-26-oyl-CoA dehydrogenase beta subunit: Mspyr1_09340.
  Cholest-4-en-3-one <=> (25R)-3-Oxocholest-4-en-26-oate. Cholest-4-en-3-one + 6 Reduced [2Fe-2S] ferredoxin + 3 Oxygen <=> (25R)-3-Oxocholest-4-en-26-oate + 6 Oxidized [2Fe-2S] ferredoxin + 4 H2O (R11361, EC 1.14.15.28). Catalysed by cholest-4-en-3-one 26-monooxygenase: Mspyr1_09250.
  (25R)-3-Oxocholest-4-en-26-oate <=> (25R)-3-Oxocholest-4-en-26-oyl-CoA. (25R)-3-Oxocholest-4-en-26-oate + ATP + CoA <=> (25R)-3-Oxocholest-4-en-26-oyl-CoA + AMP + Diphosphate (R13461, EC 6.2.1.42). Catalysed by 3-oxocholest-4-en-26-oate---CoA ligase: Mspyr1_09270, Mspyr1_36800, Mspyr1_36980.
  Pyridoxine <=> Pyridoxal. Pyridoxine + NADP+ <=> Pyridoxal + NADPH + H+ (R01708, EC 1.1.1.65). Catalysed by pyridoxine 4-dehydrogenase: Mspyr1_48490.
  Pyridoxamine <=> Pyridoxal. Pyridoxamine + H2O + Oxygen <=> Pyridoxal + Ammonia + Hydrogen peroxide (R01710, EC 1.4.3.5). Catalysed by pyridoxamine 5'-phosphate oxidase: Mspyr1_11130.
  Pyridoxine <=> Pyridoxal. Pyridoxine + Oxygen <=> Pyridoxal + Hydrogen peroxide (R01711, EC 1.4.3.5). Catalysed by pyridoxamine 5'-phosphate oxidase: Mspyr1_11130.
  L-Homoserine <=> O-Phospho-L-homoserine. ATP + L-Homoserine <=> ADP + O-Phospho-L-homoserine (R01771, EC 2.7.1.39). Catalysed by homoserine kinase: Mspyr1_17320.
  O-Phospho-L-homoserine <=> L-Threonine. O-Phospho-L-homoserine + H2O <=> L-Threonine + Orthophosphate (R01466, EC 4.2.3.1). Catalysed by threonine synthase: Mspyr1_17310.
  L-Threonine <=> Glycine. L-Threonine <=> Glycine + Acetaldehyde (R00751, EC 4.1.2.48). Catalysed by threonine aldolase: Mspyr1_45730.
  L-Homoserine <=> L-Aspartate 4-semialdehyde. L-Homoserine + NAD+ <=> L-Aspartate 4-semialdehyde + NADH + H+ (R01773, EC 1.1.1.3). Catalysed by homoserine dehydrogenase: Mspyr1_17300.
  L-Homoserine <=> L-Aspartate 4-semialdehyde. L-Homoserine + NADP+ <=> L-Aspartate 4-semialdehyde + NADPH + H+ (R01775, EC 1.1.1.3). Catalysed by homoserine dehydrogenase: Mspyr1_17300.
  L-Homoserine <=> O-Succinyl-L-homoserine. Succinyl-CoA + L-Homoserine <=> CoA + O-Succinyl-L-homoserine (R01777, EC 2.3.1.46). Catalysed by homoserine O-acetyltransferase/O-succinyltransferase: Mspyr1_42920.
  Androstenedione <=> Androsta-1,4-diene-3,17-dione. Androstenedione + Acceptor <=> Androsta-1,4-diene-3,17-dione + Reduced acceptor (R09884, EC 1.3.99.4). Catalysed by 3-oxosteroid 1-dehydrogenase: Mspyr1_09030, Mspyr1_09310, Mspyr1_18350, Mspyr1_39670.
  Androsta-1,4-diene-3,17-dione <=> 9alpha-Hydroxyandrosta-1,4-diene-3,17-dione. Androsta-1,4-diene-3,17-dione + 2 Reduced ferredoxin + 2 H+ + Oxygen <=> 9alpha-Hydroxyandrosta-1,4-diene-3,17-dione + 2 Oxidized ferredoxin + H2O (R09860, EC 1.14.15.30). Catalysed by 3-ketosteroid 9alpha-monooxygenase subunit A: Mspyr1_09170, Mspyr1_09300, Mspyr1_21920, Mspyr1_36780, Mspyr1_39660; 3-ketosteroid 9alpha-monooxygenase subunit B: Mspyr1_18940, Mspyr1_47050.
  3-Hydroxy-9,10-secoandrosta-1,3,5(10)-triene-9,17-dione <=> 3,4-Dihydroxy-9,10-secoandrosta-1,3,5(10)-triene-9,17-dione. 3-Hydroxy-9,10-secoandrosta-1,3,5(10)-triene-9,17-dione + Reduced FMN + Oxygen <=> 3,4-Dihydroxy-9,10-secoandrosta-1,3,5(10)-triene-9,17-dione + FMN + H2O (R09819, EC 1.14.14.12). Catalysed by 3-hydroxy-9,10-secoandrosta-1,3,5(10)-triene-9,17-dione monooxygenase: Mspyr1_38600, Mspyr1_39480, Mspyr1_47040.
  3,4-Dihydroxy-9,10-secoandrosta-1,3,5(10)-triene-9,17-dione <=> 3-Hydroxy-5,9,17-trioxo-4,5:9,10-disecoandrosta-1(10),2-dien-4-oate. 3,4-Dihydroxy-9,10-secoandrosta-1,3,5(10)-triene-9,17-dione + Oxygen <=> 3-Hydroxy-5,9,17-trioxo-4,5:9,10-disecoandrosta-1(10),2-dien-4-oate (R04597, EC 1.13.11.25). Catalysed by 3,4-dihydroxy-9,10-secoandrosta-1,3,5(10)-triene-9,17-dione 4,5-dioxygenase: Mspyr1_39490, Mspyr1_47020.
